One subsystem of AGORA2 Salmonella enterica subsp enterica serovar Agona str 04 O 05, a genome-scale metabolic model of Salmonella enterica subsp enterica serovar Agona str 04 O 05, version 2.01: 19 reactions and 28 genes.

- D-Erythrose 4-phosphate + Water + Phosphoenolpyruvate → 2-Dehydro-3-deoxy-D-arabino-heptonate 7-phosphate + hydrogenphosphate in the cytosol. 3-deoxy-D-arabino-heptulosonate 7-phosphate synthetase (EC 4.1.2.15), encoded by unknown gene and (SA04_RS09145 or SA04_RS26085) and unknown gene.
- 2-Dehydro-3-deoxy-D-arabino-heptonate 7-phosphate → 3-Dehydroquinate + hydrogenphosphate in the cytosol. 3-dehydroquinate synthase (EC 4.2.3.4), encoded by WP_000439824.1 or SA04_RS28360.
- 3-Dehydroquinate → 3-Dehydroshikimate + Water in the cytosol. 3-dehydroquinate dehydratase, irreversible (EC 4.2.1.10), encoded by SA04_RS09200.
- 3-Dehydroshikimate + proton + Nicotinamide adenine dinucleotide phosphate - reduced ⇌ Nicotinamide adenine dinucleotide phosphate + Shikimate in the cytosol. shikimate dehydrogenase (EC 1.1.1.25), encoded by SA04_RS26600 or SA04_RS09205 or WP_000166709.1 or SA04_RS23830 or WP_000451196.1 or WP_000383488.1.
- Nicotinamide adenine dinucleotide + Shikimate ⇌ 3-Dehydroshikimate + proton + Nicotinamide adenine dinucleotide - reduced in the cytosol. shikimate:NAD+ 3-oxidoreductase, encoded by WP_000383488.1.
- ATP + Shikimate → ADP + proton + Shikimate 5-phosphate in the cytosol. shikimate kinase (EC 2.7.1.71), encoded by 1265657.3.4049_3.peg or 1265657.3.4721_1.peg.
- Phosphoenolpyruvate + Shikimate 5-phosphate ⇌ 5-O-(1-Carboxyvinyl)-3-phosphoshikimate + hydrogenphosphate in the cytosol. 3-phosphoshikimate 1-carboxyvinyltransferase (EC 2.5.1.19), encoded by 1265657.3.2313_6.peg.
- 5-O-(1-Carboxyvinyl)-3-phosphoshikimate → chorismate + hydrogenphosphate in the cytosol. chorismate synthase (EC 4.2.3.5), encoded by 1265657.3.2850.peg.
- chorismate → Prephenate in the cytosol. chorismate mutase (EC 5.4.99.5), encoded by 1265657.3.1835_10_13.peg or 1265657.3.1837_10_23.peg.
- L-Arogenate + 2-Oxoglutarate ⇌ L-glutamate + Prephenate in the cytosol. L-arogenate aminotransferase, encoded by SA04_RS26230 or WP_000581214.1.
- 2-Oxoglutarate + L-phenylalanine ⇌ L-glutamate + keto-phenylpyruvate in the cytosol. Phenylalanine Transaminase (EC 2.6.1.1, 2.6.1.42, 2.6.1.5, 2.6.1.57, 2.6.1.58, 2.6.1.9), encoded by 1265657.3.1612_16.peg or 1265657.3.2333_21.peg or 1265657.3.2685_20.peg.
- L-Arogenate + Oxaloacetate ⇌ L-aspartate + Prephenate in the cytosol. L-arogenate:2-oxoglutarate aminotransferase (EC 2.6.1.57), encoded by 1265657.3.1612_16.peg or 1265657.3.2333_21.peg or 1265657.3.2685_20.peg.
- proton + Prephenate → Carbon dioxide + Water + keto-phenylpyruvate in the cytosol. prephenate dehydratase (EC 4.2.1.51), encoded by 1265657.3.1835_10_13.peg.
- Nicotinamide adenine dinucleotide phosphate + Quinate ⇌ 3-Dehydroquinate + proton + Nicotinamide adenine dinucleotide phosphate - reduced in the cytosol. L-quinate:NADP+ 3-oxidoreductase, encoded by WP_000383488.1.
- Nicotinamide adenine dinucleotide + Quinate ⇌ 3-Dehydroquinate + proton + Nicotinamide adenine dinucleotide - reduced in the cytosol. Quinate:NAD+ 5-oxidoreductase, encoded by WP_000383488.1.
- Water + 2-Hydroxy-6-oxonona-2,4-diene-1,9-dioate → proton + 2-Oxopent-4-enoate + Succinate in the cytosol. 2-hydroxy-6-ketonona-2,4-dienedioic acid hydrolase (EC 3.7.1.-), encoded by WP_001098923.1 or SA04_RS19375.
- Water + 2-hydroxy-6-ketononatrienedioate → Fumarate + proton + 2-Oxopent-4-enoate in the cytosol. 2-hydroxy-6-ketononotrienedioate hydrolase (EC 3.7.1.14), encoded by SA04_RS19375 or WP_001098923.1.
- proton + L-phenylalanine → Carbon dioxide + 2-phenylethanamine in the cytosol. L-Phenylalanine Carboxy-Lyase (EC 4.1.1.28, 4.1.1.53), encoded by SA04_RS20720 or WP_001005548.1.
- L-phenylalanine ⇌ trans-Cinnamate + Ammonium in the cytosol. L-Phenylalanine ammonia-lyase, encoded by WP_001095229.1 or SA04_RS27110.

Subsystem: Phenylalanine metabolism